Path2Models BMID000000140334: Glycerolipid metabolism
Organism: Gluconacetobacter xylinus (strain NBRC 3288 / BCRC 11682 / LMG 1693)
7 reactions and 15 genes.
The model assigns no subsystems; reactions are grouped by the KEGG pathway of their KEGG reaction, so a group may be only a fragment of its pathway. Arrows are two-way because the pipeline did not curate directions.

- a 1,2-diacylglycerol-3-phosphate + CoA ⇌ 1-acyl-sn-glycerol 3-phosphate + acyl-CoA in the intracellular. acyl-CoA:1-acyl-sn-glycerol-3-phosphate 2-O-acyltransferase (EC 2.3.1.51), encoded by GLX_09680 or GLX_14450 or MetaCyc_GHBT_990_MONOMER or MetaCyc_GHBT_1481_MONOMER.
- CoA + 1-acyl-sn-glycerol 3-phosphate ⇌ acyl-CoA + sn-glycerol 3-phosphate(2-) in the intracellular. acyl-CoA:sn-glycerol-3-phosphate 1-O-acyltransferase (EC 2.3.1.15), encoded by GLX_09080 or GLX_12480 or MetaCyc_GHBT_1277_MONOMER.
- H(+) + sn-glycerol 3-phosphate(2-) + ADP ⇌ ATP + alditol in the intracellular. ATP:glycerol 3-phosphotransferase (EC 2.7.1.30), encoded by GLX_02110 or GLX_02860 or MetaCyc_GHBT_217_MONOMER or MetaCyc_GHBT_292_MONOMER or MetaCyc_GHBT_2838_MONOMER.
- H2O + sn-glycerol 3-phosphate(2-) ⇌ alditol + phosphate in the intracellular. sn-glycerol-3-phosphate phosphohydrolase (EC 3.1.3.21), encoded by GLX_02110 or GLX_02860.
- H(+) + NADH(2-) + glycerone ⇌ NAD(+) + alditol in the intracellular. glycerol:NAD+ 2-oxidoreductase (EC 1.1.1.1, 1.1.1.14, 1.1.1.287, 1.1.1.6, 1.1.99.22), no gene assigned.
- H(+) + ADP + glycerone phosphate ⇌ ATP + glycerone in the intracellular. ATP:glycerone phosphotransferase (EC 2.7.1.29), encoded by GLX_05270 or MetaCyc_GHBT_535_MONOMER.
- H(+) + a 1,2-diacylglycerol-3-phosphate + ADP ⇌ ATP + 1,2-diacyl-sn-glycerol in the intracellular. ATP:1,2-diacylglycerol 3-phosphotransferase (EC 2.7.1.107), encoded by MetaCyc_GHBT_52_MONOMER.